Nucleotide salvage pathway in Escherichia coli G58 1
Subsystem of AGORA2 Escherichia coli G58 1, a genome-scale metabolic model of Escherichia coli G58 1, version 2.01. It holds 4 reactions and 6 genes.

1. Adenine Phosphoribosyltransferase (ADPT), EC 2.4.2.7, 2.4.2.8
   Adenine + 5-Phospho-alpha-D-ribose 1-diphosphate -> AMP + Diphosphate  (cytosol)
   Genes: BE95_RS18610 or WP_000127356.1

2. Guanine Phosphoribosyltransferase (GUAPRT), EC 2.4.2.22, 2.4.2.7, 2.4.2.8
   Guanine + 5-Phospho-alpha-D-ribose 1-diphosphate -> GMP + Diphosphate  (cytosol)
   Genes: BE95_RS20340 or BE95_RS19675

3. Hypoxanthine Phosphoribosyltransferase (Hypoxanthine) (HXPRT), EC 2.4.2.8
   Hypoxanthine + 5-Phospho-alpha-D-ribose 1-diphosphate -> IMP + Diphosphate  (cytosol)
   Genes: BE95_RS20340

4. uracil phosphoribosyltransferase (UPPRT), EC 2.4.2.9
   5-Phospho-alpha-D-ribose 1-diphosphate + uracil -> Diphosphate + UMP  (cytosol)
   Genes: unknown gene and (BE95_RS09140 or WP_001295473.1)